Gut microbiome atlas model msp_0193: Citrate cycle (TCA cycle)
Organism: [Clostridium] scindens 1 (metagenomic species pangenome msp_0193)
10 reactions.
The model file names no subsystems; reactions are grouped by the subsystem or pathway that their identifiers have in BiGG, VMH, KEGG or MetaCyc, so a group may be only a fragment of its pathway.

- H+ + Oxalosuccinate → CO2 + 2-Oxoglutarate in the cytosol. Oxalosuccinate:NADP+ oxidoreductase (decarboxylating) (EC 1.1.1.42), no gene assigned.
- CoA + 2-Oxoglutarate + 2 Oxidizedferredoxin → CO2 + 2 H+ + Succinyl-CoA + 2 Reducedferredoxin in the cytosol. 2-oxoglutarate:ferredoxin oxidoreductase (decarboxylating) (EC 1.2.7.3), no gene assigned.
- NAD + L-Malate ⇌ NADH + Oxaloacetate + H+ in the cytosol. (S)-malate:NAD+ oxidoreductase (EC 1.1.1.37), no gene assigned.
- ATP + Pyruvate + H2CO3 ⇌ ADP + Phosphate + Oxaloacetate + H+ in the cytosol. Pyruvate:carbon-dioxide ligase (ADP-forming) (EC 6.4.1.1), no gene assigned.
- H2O + Acetyl-CoA + Oxaloacetate → CoA + H+ + Citrate in the cytosol. Citrate oxaloacetate-lyase ((pro-3S)-CH2COO- -> acetyl-CoA) (EC 2.3.3.1, 2.3.3.3, 4.1.3.7), no gene assigned.
- Citrate ⇌ H2O + cis-Aconitate in the cytosol. citrate hydro-lyase (EC 4.2.1.3, 4.2.1.4), no gene assigned.
- Isocitrate ⇌ H2O + cis-Aconitate in the cytosol. isocitrate hydro-lyase (EC 4.2.1.3), no gene assigned.
- L-Malate ⇌ H2O + Fumarate in the cytosol. (S)-Malate hydro-lyase (EC 4.2.1.2), no gene assigned.
- Succinate + Q ⇌ Fumarate + QH2 in the cytosol. Succinate:ubiquinone oxidoreductase (EC 1.3.5.1), no gene assigned.
- NADPH + H+ + Oxalosuccinate → NADP + Isocitrate in the cytosol. Isocitrate:NADP+ oxidoreductase (decarboxylating) (EC 1.1.1.42), no gene assigned.